Glycolysis in Rhizobium leguminosarum OV483
Subsystem of EMBL GEMs Rhizobium leguminosarum OV483, a genome-scale metabolic model of Rhizobium leguminosarum OV483. It holds 3 reactions and 4 genes.
The model file names no subsystems; reactions are grouped by the subsystem or pathway that their identifiers have in BiGG, VMH, KEGG or MetaCyc, so a group may be only a fragment of its pathway.

reaction | equation | compartment | EC | gene rule | PMID
2DHGLCK: Dehydrogluconokinase | ATP + 2 H+ + 2-Dehydro-D-gluconate => ADP + 6-Phospho-2-dehydro-D-gluconate | cytosol | 2.7.1.13 | WP_037066651.1 | -
PGLCNDH: Phosphogluconate 2 dehydrogenase | NADPH + 6-Phospho-2-dehydro-D-gluconate <=> 6-Phospho-D-gluconate + 2 H+ + NADP+ | cytosol | 1.1.1.43 | WP_037065399.1 | -
GADktpp | FAD [cytosol] + D-Gluconate [periplasm] <=> FADH2 [cytosol] + 2-Dehydro-D-gluconate [periplasm] | several | 1.1.99.3 | WP_037064097.1 and WP_037064099.1 | -

Genes: WP_037066651.1, WP_037064097.1, WP_037064099.1, WP_037065399.1